Biotin metabolism in an organism or community that the file does not name
Subsystem of allOutput (diCenzo-GC/S_meliloti_pSymA_swapping), a genome-scale metabolic model of an organism or community that the file does not name. It holds 4 reactions and 5 genes.
The model file names no subsystems; reactions are grouped by the subsystem or pathway that their identifiers have in BiGG, VMH, KEGG or MetaCyc, so a group may be only a fragment of its pathway.

1. Biotin:CoA ligase (AMP-forming) (rxn00792_c0), EC 6.2.1.11, 6.3.4.10, 6.3.4.11
   PPi + Biotinyl-5-AMP <-> BIOT + H+ + ATP  (cytosol)
   Genes: smc01928 or smc01928

2. 6-Carboxyhexanoyl-CoA:L-alanine C-carboxyhexanoyltransferase (rxn02297_c0), EC 2.3.1.47
   H+ + L-Alanine + Pimeloyl-CoA -> CoA + CO2 + 8-Amino-7-oxononanoate  (cytosol)
   Genes: smc02272 or smc02272

3. S-Adenosyl-L-methionine:8-amino-7-oxononanoate aminotransferase (rxn02312_c0), EC 2.6.1.62
   S-Adenosyl-L-methionine + 8-Amino-7-oxononanoate <-> S-Adenosyl-4-methylthio-2-oxobutanoate + 7-8-Diaminononanoate  (cytosol)
   Genes: (Annotated_BL225C.CDS.13006 or Annotated_BL225C.CDS.10624) or ((smb20379))

4. Biotinyl-5'-AMP:apo-[carboxylase] ligase (AMP-forming) (rxn06864), EC 6.3.4.10, 6.3.4.11, 6.3.4.15
   Biotinyl-5-AMP -> Holo-[carboxylase] + AMP  (cytosol)
   Genes: smc01928 or smc01928

Genes: smc01928, smc02272, Annotated_BL225C.CDS.13006, Annotated_BL225C.CDS.10624, smb20379